Organism: Saccharomyces cerevisiae S288C
Source: YMDB

Proteins
Probable phospholipid-transporting ATPase DNF2 (DNF2, YDR093W, Q12675); Probable phospholipid-transporting ATPase DNF1 (DNF1, YER166W, P32660); Phosphatidylethanolamine N-methyltransferase (PEM1, YGR157W, P05374); Methylene-fatty-acyl-phospholipid synthase (OPI3, YJR073C, P05375); Alkylphosphocholine resistance protein LEM3 (LEM3, YNL323W, P42838); A0A0D4 (A0A0D4)

Metabolites
Adenosine triphosphate; S-Adenosylhomocysteine; S-Adenosylmethionine; S-Adenosyl-L-methionine; hydron; water; phosphate; ADP; PA(16:0/16:1(9Z)); PC(16:0/0:0); PC(16:0/16:0); PE(16:0/0:0); PE(16:0/16:0); PI(16:0/16:0); PS(16:0/16:0); Lyso-PI(16:0/0:0); Lyso-PI(0:0/16:0); Lyso-PS(16:0/0:0)2-azaniumyl-3-{[3-(hexadecanoyloxy)-2-hydroxypropyl phosphono]oxy}propanoateC22H43NO9P; Lyso-PS(0:0/16:0)2-azaniumyl-3-{[2-(hexadecanoyloxy)-3-hydroxypropyl phosphono]oxy}propanoateC22H43NO9P; PE-NMe2(16:0/16:0); PE-NMe(16:0/16:0)

Reactions of these enzymes among the pathway's metabolites
1. PE(16:0/16:0) => PC(16:0/16:0); enzyme: Phosphatidylethanolamine N-methyltransferase (PEM1)
2. PE(16:0/16:0) + S-Adenosyl-L-methionine => PE-NMe(16:0/16:0) + hydron + S-Adenosylhomocysteine; enzyme: Phosphatidylethanolamine N-methyltransferase (PEM1)
3. PE-NMe(16:0/16:0) + S-Adenosyl-L-methionine => PE-NMe2(16:0/16:0) + S-Adenosylhomocysteine + hydron; enzyme: Methylene-fatty-acyl-phospholipid synthase (OPI3)
4. PE-NMe2(16:0/16:0) + S-Adenosyl-L-methionine => S-Adenosylhomocysteine + hydron + PC(16:0/16:0); enzyme: Methylene-fatty-acyl-phospholipid synthase (OPI3)
5. PE-NMe2(16:0/16:0) + S-Adenosylmethionine => S-Adenosylhomocysteine + Hydrogen Ion + PC(16:0/16:0); enzyme: Methylene-fatty-acyl-phospholipid synthase (OPI3)
6. PE-NMe(16:0/16:0) + S-Adenosylmethionine => PE-NMe2(16:0/16:0) + S-Adenosylhomocysteine + Hydrogen Ion; enzyme: Methylene-fatty-acyl-phospholipid synthase (OPI3)
7. PE(16:0/16:0) + S-Adenosylmethionine => PE-NMe(16:0/16:0) + Hydrogen Ion + S-Adenosylhomocysteine; enzyme: Phosphatidylethanolamine N-methyltransferase (PEM1)

Pathway: Lysolipid incorporation into Mitochondria PC(16:0/16:0) (PW002753)